Shewanella_halifaxensis_HAW-EB4_SEED_model (yw595/SEED): Pyruvate Alanine Serine Interconversions
Organism: Shewanella halifaxensis
6 reactions and 5 genes.

- H2O + NAD + L-Alanine <-> NADH + NH3 + Pyruvate + H+ in the cytosol. L-Alanine:NAD+ oxidoreductase (deaminating) (EC 1.4.1.1), encoded by peg.2334.
- L-Alanine + 3-Oxopropanoate <-> Pyruvate + beta-Alanine in the cytosol. L-Alanine:3-oxopropanoate aminotransferase (EC 2.6.1.18), encoded by peg.1044.
- L-Alanine + 3-Oxo-2-methylpropanoate <-> Pyruvate + L-3-Amino-isobutyrate in the cytosol. L-Alanine:3-oxopropanoate aminotransferase (EC 2.6.1.18), encoded by peg.1044.
- L-Alanine + Glyoxalate <-> Pyruvate + Glycine in the cytosol. L-Alanine:glyoxylate aminotransferase (EC 2.6.1.44), encoded by peg.4129.
- D-Serine -> NH3 + Pyruvate in the cytosol. D-serine ammonia-lyase (EC 4.3.1.18), encoded by peg.3734.
- L-Serine -> NH3 + Pyruvate in the cytosol. L-serine ammonia-lyase (EC 4.3.1.15), encoded by peg.870.

Genes: peg.2334, peg.1044, peg.3734, peg.870, peg.4129